Nitrogen metabolism - Campylobacter jejuni subsp. jejuni 00-2425
KEGG pathway cjei00910
Organism: Campylobacter jejuni subsp. jejuni 00-2425 (Prokaryotes > Bacteria > Campylobacterota > Campylobacter)
Derived from the reference map by orthology, which does not show that the pathway is active here.
Class: Metabolism > Energy metabolism

The biological process of the nitrogen cycle is a complex interplay among many microorganisms catalyzing different reactions, where nitrogen is found in various oxidation states ranging from +5 in nitrate to -3 in ammonia. The core nitrogen cycle involves four reduction pathways and two oxidation pathways. Nitrogen fixation is the process of reducing atmospheric molecular nitrogen to ammonia, a biologically useful reduced form incorporated into amino acids and other vital compounds. The ability of fixing atmospheric nitrogen by the nitrogenase enzyme complex is present in restricted prokaryotes (diazotrophs). The other reduction pathways are assimilatory nitrate reduction and dissimilatory nitrate reduction both for conversion to ammonia, and denitrification. Denitrification is a respiration in which nitrate or nitrite is reduced as a terminal electron acceptor under low oxygen or anoxic conditions, producing gaseous nitrogen compounds (N2, NO and N2O) to the atmosphere. The two oxidation pathways are nitrification and anaerobic ammonium oxidation (anammox). Nitrification is the oxidation of ammonia (NH3) with oxygen into nitrite followed by the oxidation of nitrite into nitrate. The first step is performed by ammonia-oxidizing microorganisms (e.g., Nitrosomonas and Nitrosococcus) and the second step by nitrite-oxidizing microorganisms (e.g., Nitrobacter). Anammox is a biochemical process of oxidizing ammonium (NH4+) into dinitrogen gas (N2) using nitrite as an electron acceptor. It occurs in the anammoxosome, a membrane bound compartment inside the cytoplasm, of anammox bacteria (e.g., Planctomycetes).

[Dissimilatory nitrate reduction, nitrate => ammonia (module M00530, complete in this genome)]
1. Nitrate => Nitrite. Nitrite + Acceptor + H2O <=> Nitrate + Reduced acceptor (R00798, EC 1.7.99.-). Catalysed by nitrate reductase (cytochrome): N135_00825; nitrate reductase (cytochrome), electron transfer subunit: N135_00828. Alternatively: 2 Ferrocytochrome + Nitrate <=> 2 Ferricytochrome + Nitrite + H2O (R03071, EC 1.9.6.1). Catalysed by nitrate reductase (cytochrome): N135_00825.
2. Nitrite => Ammonia. Ammonia + 2 H2O + 6 Ferricytochrome c <=> Nitrite + 6 Ferrocytochrome c + 6 H+ (R05712, EC 1.7.2.2). Catalysed by nitrite reductase (cytochrome c-552): N135_01446.

[Compounds on the reference map, across all species]
Oxygen; CO2; Ammonia; L-Glutamate; Formate; L-Glutamine; Nitrite; Carbamoyl phosphate; Hydroxylamine; Nitrate; HCO3-; Formamide; Nitric oxide; Nitrogen; Nitrile; Nitrous oxide; Cyanate; Carbamate; Hydrazine; Nitroalkane

[Modules complete in this genome]
Dissimilatory nitrate reduction, nitrate => ammonia (M00530)

[Related pathways]
Arginine biosynthesis; Alanine, aspartate and glutamate metabolism; Cyanoamino acid metabolism; Glyoxylate and dicarboxylate metabolism; Methane metabolism
